Organism: Bos taurus
Category: Metabolite Pathway / Metabolic
Propagated by homology from SMP0022201

## Summary
A triglyceride (TG, triacylglycerol, TAG, or triacylglyceride) is an ester derived from glycerol and three fatty acids. Triglycerides are the main constituents of body fat in humans and other animals, as well as vegetable fat. They are also present in the blood to enable the bidirectional transference of adipose fat and blood glucose from the liver, and are a major component of human skin oils. (Wikipedia) De novo biosynthesis of triglycerides is also known as the phosphatidic acid pathway, and it is mainly associated with the liver and adipose tissue. All membrane-localized enzymes are coloured dark green in the image. First, dihydroxyacetone phosphate (or glycerone phosphate) from glycolysis is used by the cytosolic enzyme glycerol-3-phosphate dehydrogenase [NAD(+)] to synthesize sn-glycerol 3-phosphate. Second, the mitochondrial outer membrane enzyme glycerol-3-phosphate acyltransferase esterifies an acyl-group to the sn-1 position of sn-glycerol 3-phosphate to form 1-acyl-sn-glycerol 3-phosphate (lysophosphatidic acid or LPA). The next three steps are localized to the endoplasmic reticulum membrane. The enzyme 1-acyl-sn-glycerol-3-phosphate acyltransferase converts LPA into phosphatidic acid (1,2-diacyl-sn-glycerol 3-phosphate) by esterifying an acyl-group to the sn-2 position of the glycerol backbone. Next, magnesium-dependent phosphatidate phosphatase catalyzes the conversion of phosphatidic acid into diacylglycerol. Last, the enzyme diacylglycerol O-acyltransferase synthesizes triacylglycerol from diacylglycerol and a fatty acyl-CoA.

## Reactions among these elements
1. Dihydroxyacetone phosphate + NADH => Glycerol 3-phosphate + NAD; catalyst: Glycerol-3-phosphate dehydrogenase [NAD(+)], cytoplasmic (GPD1)
2. Oleoyl-CoA + Glycerol 3-phosphate => Coenzyme A + LysoPA(18:1(9Z)/0:0); catalyst: Glycerol-3-phosphate acyltransferase (GNPAT), glycerol-3-phosphate acyltransferase
3. LysoPA(18:1(9Z)/0:0) + Eicosanoyl-CoA => Coenzyme A + PA(18:1(9Z)/20:0); catalyst: 1-Acyl-sn-glycerol-3-phosphate acyltransferase (AGPAT1)
4. PA(18:1(9Z)/20:0) + Water => DG(18:1(9Z)/20:0/0:0) + Phosphate; catalyst: Phosphatidate phosphatase
5. DG(18:1(9Z)/20:0/0:0) + Linoleoyl-CoA => TG(18:1(9Z)/20:0/18:2(9Z,12Z)) + Coenzyme A; catalyst: Diacylglycerol O-acyltransferase

## Proteins
Glycerol-3-phosphate dehydrogenase [NAD(+)], cytoplasmic (GPD1, Q5EA88)

## Metabolites
Coenzyme A; DG(18:1(9Z)/20:0/0:0); Dihydroxyacetone phosphate; Eicosanoyl-CoA; Glycerol 3-phosphate; Hydrogen Ion; Linoleoyl-CoA; LysoPA(18:1(9Z)/0:0); NAD; NADH; Oleoyl-CoA; PA(18:1(9Z)/20:0); Phosphate; TG(18:1(9Z)/20:0/18:2(9Z,12Z)); Water

## References
PMID 16305752, PMID 16276094, PMID 11860120, PMID 19393038, PMID 11827942, PMID 12077321

Pathway: De Novo Triacylglycerol Biosynthesis TG(18:1(9Z)/20:0/18:2(9Z,12Z)) (SMP0155039)